One subsystem of 43995.0 (lanl/friendlyNets), a genome-scale metabolic model of Johnsonella ignava: 10 reactions and 11 genes.
The model file names no subsystems; reactions are grouped by the subsystem or pathway that their identifiers have in BiGG, VMH, KEGG or MetaCyc, so a group may be only a fragment of its pathway.

1. 2-dehydro-3-deoxy-D-gluconate-6-phosphate D-glyceraldehyde-3-phosphate-lyase, EC 4.1.2.-, 4.1.2.14
   2-Keto-3-deoxy-6-phosphogluconate ⇌ Pyruvate + Glyceraldehyde3-phosphate  (cytosol)
   Genes: EHI55794.1

2. sedoheptulose-7-phosphate:D-glyceraldehyde-3-phosphate glyceronetransferase, EC 2.2.1.2
   Glyceraldehyde3-phosphate + Sedoheptulose7-phosphate ⇌ D-fructose-6-phosphate + D-Erythrose4-phosphate  (cytosol)
   Genes: EHI56465.1

3. 2-deoxy-D-ribose-5-phosphate acetaldehyde-lyase (D-glyceraldehyde-3-phosphate-forming), EC 4.1.2.4
   deoxyribose-5-phosphate ⇌ Acetaldehyde + Glyceraldehyde3-phosphate  (cytosol)
   Genes: EHI56153.1

4. Sedoheptulose-7-phosphate:D-glyceraldehyde-3-phosphate glycolaldehyde transferase, EC 2.2.1.1
   Glyceraldehyde3-phosphate + Sedoheptulose7-phosphate ⇌ ribose-5-phosphate + D-Xylulose5-phosphate  (cytosol)
   Genes: EHI55916.1

5. D-ribose-5-phosphate aldose-ketose-isomerase, EC 5.3.1.6
   ribose-5-phosphate ⇌ D-Ribulose5-phosphate  (cytosol)
   Genes: EHI56090.1 or EHI55304.1

6. D-Ribulose-5-phosphate 3-epimerase, EC 5.1.3.1
   D-Ribulose5-phosphate ⇌ D-Xylulose5-phosphate  (cytosol)
   Genes: EHI55850.1

7. ATP:D-ribose-5-phosphate diphosphotransferase, EC 2.7.6.1
   ATP + ribose-5-phosphate ⇌ AMP + H+ + PRPP  (cytosol)
   Genes: EHI55575.1 or EHI56501.1

8. D-Ribose 1,5-phosphomutase, EC 5.4.2.2, 5.4.2.7
   Ribose 1-phosphate ⇌ ribose-5-phosphate  (cytosol)
   Genes: EHI56148.1

9. 6-Phospho-D-glucono-1,5-lactone lactonohydrolase, EC 3.1.1.31
   6-phospho-D-glucono-1-5-lactone + H2O → 6-Phospho-D-gluconate + H+  (cytosol)
   Genes: EHI55369.1

10. 2-Deoxy-D-ribose 1-phosphate 1,5-phosphomutase, EC 5.4.2.7
   deoxyribose-1-phosphate ⇌ deoxyribose-5-phosphate  (cytosol)
   Genes: EHI56148.1

Subsystem: Pentose phosphate pathway